# Metabolic pathways - Colwellia sp. Arc7-D (part 2 of 5)
KEGG pathway cola01100
Organism: Colwellia sp. Arc7-D (Prokaryotes > Bacteria > other Gammaproteobacteria > Colwellia)
Projected from a reference pathway through KEGG orthologs, so not all of it need apply to this organism.
Only part of this genome's gene assignments is listed here.

[Glyoxylate cycle (module M00012, complete in this genome)]
(1) Acetyl-CoA + Oxaloacetate <=> Citrate. Reaction R00351 (gltA, DBO93_10260), as in step 1 of module M00009.
(2) Citrate <=> cis-Aconitate. Reaction R01325 (acnA, DBO93_16025), as in step 2 of module M00009.
(3) cis-Aconitate <=> Isocitrate. Reaction R01900 (acnA, DBO93_16025), as in step 2 of module M00009.
(4) Isocitrate <=> Glyoxylate. Isocitrate <=> Succinate + Glyoxylate (R00479, EC 4.1.3.1). Catalysed by isocitrate/methylisocitrate lyase: DBO93_15435.
(5) Acetyl-CoA + Glyoxylate <=> (S)-Malate. (S)-Malate + CoA <=> Acetyl-CoA + H2O + Glyoxylate (R00472, EC 2.3.3.9). Catalysed by malate synthase: DBO93_08345, DBO93_15455.
(6) (S)-Malate <=> Oxaloacetate. Reaction R00342 (DBO93_16235), as in step 10 of module M00009.

[Cobalamin biosynthesis, cobyrinate a,c-diamide => cobalamin (module M00122, complete in this genome)]
(1) Cob(II)yrinate a,c diamide <=> Adenosyl cobyrinate a,c diamide. 2 ATP + 2 Cob(II)yrinate a,c diamide + [Reduced NADPH---hemoprotein reductase] <=> 2 Triphosphate + 2 Adenosyl cobyrinate a,c diamide + [Oxidized NADPH---hemoprotein reductase] (R12184, EC 2.5.1.17). Catalysed by cob(I)alamin adenosyltransferase: cobO (DBO93_12915).
(2) Adenosyl cobyrinate a,c diamide <=> Adenosyl cobyrinate hexaamide. Adenosyl cobyrinate a,c diamide + 4 L-Glutamine + 4 ATP + 4 H2O <=> Adenosyl cobyrinate hexaamide + 4 L-Glutamate + 4 Orthophosphate + 4 ADP (R05225, EC 6.3.5.10). Catalysed by adenosylcobyric acid synthase: DBO93_03165.
(3) Adenosyl cobyrinate hexaamide <=> Adenosyl cobinamide. Reaction R07302.
(4) Adenosyl cobinamide <=> Adenosyl cobinamide phosphate. Adenosyl cobinamide + ATP <=> Adenosyl cobinamide phosphate + ADP (R05221, EC 2.7.1.156). Catalysed by adenosylcobinamide kinase / adenosylcobinamide-phosphate guanylyltransferase: DBO93_03160. Alternatively: Adenosyl cobinamide + GTP <=> Adenosyl cobinamide phosphate + GDP (R06558, EC 2.7.1.156). Catalysed by adenosylcobinamide kinase / adenosylcobinamide-phosphate guanylyltransferase: DBO93_03160.
(5) Adenosyl cobinamide phosphate <=> Adenosine-GDP-cobinamide. Adenosyl cobinamide phosphate + GTP <=> Adenosine-GDP-cobinamide + Diphosphate (R05222, EC 2.7.7.62). Catalysed by adenosylcobinamide kinase / adenosylcobinamide-phosphate guanylyltransferase: DBO93_03160.
(6) New starting compound: Dimethylbenzimidazole <=> N1-(5-Phospho-alpha-D-ribosyl)-5,6-dimethylbenzimidazole. Nicotinate D-ribonucleotide + Dimethylbenzimidazole <=> Nicotinate + N1-(5-Phospho-alpha-D-ribosyl)-5,6-dimethylbenzimidazole + H+ (R04148, EC 2.4.2.21). Catalysed by nicotinate-nucleotide--dimethylbenzimidazole phosphoribosyltransferase: cobT (DBO93_03150).
(7) N1-(5-Phospho-alpha-D-ribosyl)-5,6-dimethylbenzimidazole <=> alpha-Ribazole. Reaction R04594.
(8) Adenosine-GDP-cobinamide + alpha-Ribazole <=> Cobamide coenzyme. Reaction R05223.

[Adenine ribonucleotide degradation, AMP => Urate (module M00958, complete in this genome)]
(1) AMP <=> IMP. Reaction R00181.
(2) IMP <=> Inosine. IMP + H2O <=> Inosine + Orthophosphate (R01126, EC 3.1.3.5). Catalysed by 5'/3'-nucleotidase: DBO93_13940.
(3) From the substrate of step 1: AMP <=> Adenosine. AMP + H2O <=> Adenosine + Orthophosphate (R00183, EC 3.1.3.5). Catalysed by 5'/3'-nucleotidase: DBO93_13940.
(4) Adenosine <=> Inosine. Adenosine + H2O <=> Inosine + Ammonia (R01560, EC 3.5.4.4). Catalysed by adenosine deaminase: DBO93_09680; purine-nucleoside/S-methyl-5'-thioadenosine phosphorylase / adenosine deaminase: pgeF (DBO93_12650).
(5) Inosine <=> Hypoxanthine. Inosine + Orthophosphate <=> Hypoxanthine + alpha-D-Ribose 1-phosphate (R01863, EC 2.4.2.1). Catalysed by purine-nucleoside phosphorylase: deoD (DBO93_09690); purine-nucleoside/S-methyl-5'-thioadenosine phosphorylase / adenosine deaminase: pgeF.
(6) Hypoxanthine <=> Xanthine. Hypoxanthine + NAD+ + H2O <=> Xanthine + NADH + H+ (R01768, EC 1.17.1.4). Catalysed by xanthine dehydrogenase small subunit: xdhA (DBO93_08360); xanthine dehydrogenase large subunit: xdhB (DBO93_08365).
(7) Xanthine <=> Urate. Xanthine + NAD+ + H2O <=> Urate + NADH + H+ (R02103, EC 1.17.1.4). Catalysed by xanthine dehydrogenase small subunit: xdhA; xanthine dehydrogenase large subunit: xdhB.

[Leucine degradation, leucine => acetoacetate + acetyl-CoA (module M00036, complete in this genome)]
(1) L-Leucine <=> 4-Methyl-2-oxopentanoate. L-Leucine + 2-Oxoglutarate <=> 4-Methyl-2-oxopentanoate + L-Glutamate (R01090, EC 2.6.1.42). Catalysed by branched-chain amino acid aminotransferase: DBO93_17990.
(2) 4-Methyl-2-oxopentanoate + Enzyme N6-(lipoyl)lysine => [Dihydrolipoyllysine-residue (2-methylpropanoyl)transferase] S-(3-methylbutanoyl)dihydrolipoyllysine. Reaction R07601 then R07602.
(3) [Dihydrolipoyllysine-residue (2-methylpropanoyl)transferase] S-(3-methylbutanoyl)dihydrolipoyllysine <=> 3-Methylbutanoyl-CoA + Enzyme N6-(dihydrolipoyl)lysine. Reaction R04097.
(4) Enzyme N6-(dihydrolipoyl)lysine <=> Enzyme N6-(lipoyl)lysine. Reaction R07618 (lpdA), as in step 6 of module M00009.
(5) From the product of step 3: 3-Methylbutanoyl-CoA <=> 3-Methylcrotonyl-CoA. Reaction R04095.
(6) 3-Methylcrotonyl-CoA <=> 3-Methylglutaconyl-CoA. ATP + 3-Methylcrotonyl-CoA + HCO3- <=> ADP + Orthophosphate + 3-Methylglutaconyl-CoA (R04138, EC 6.4.1.4). Catalysed by 3-methylcrotonyl-CoA carboxylase alpha subunit: DBO93_10915.
(7) 3-Methylglutaconyl-CoA <=> (S)-3-Hydroxy-3-methylglutaryl-CoA. (S)-3-Hydroxy-3-methylglutaryl-CoA <=> 3-Methylglutaconyl-CoA + H2O (R02085, EC 4.2.1.18). Catalysed by methylglutaconyl-CoA hydratase: DBO93_10910.
(8) (S)-3-Hydroxy-3-methylglutaryl-CoA <=> Acetoacetate. (S)-3-Hydroxy-3-methylglutaryl-CoA <=> Acetyl-CoA + Acetoacetate (R01360, EC 4.1.3.4). Catalysed by hydroxymethylglutaryl-CoA lyase: DBO93_10920.

[Tryptophan biosynthesis, chorismate => tryptophan (module M00023, complete in this genome)]
(1) Chorismate <=> Anthranilate. Chorismate + Ammonia <=> Anthranilate + Pyruvate + H2O (R00985, EC 4.1.3.27). Catalysed by anthranilate synthase component I: DBO93_11035. Alternatively: Chorismate + L-Glutamine <=> Anthranilate + Pyruvate + L-Glutamate (R00986, EC 4.1.3.27). Catalysed by anthranilate synthase component I: DBO93_11035.
(2) Anthranilate <=> N-(5-Phospho-D-ribosyl)anthranilate. N-(5-Phospho-D-ribosyl)anthranilate + Diphosphate <=> Anthranilate + 5-Phospho-alpha-D-ribose 1-diphosphate (R01073, EC 2.4.2.18). Catalysed by anthranilate phosphoribosyltransferase: trpD (DBO93_11045).
(3) N-(5-Phospho-D-ribosyl)anthranilate <=> 1-(2-Carboxyphenylamino)-1-deoxy-D-ribulose 5-phosphate. Reaction R03509.
(4) 1-(2-Carboxyphenylamino)-1-deoxy-D-ribulose 5-phosphate <=> Indoleglycerol phosphate. Reaction R03508.
(5) Indoleglycerol phosphate <=> L-Tryptophan. L-Serine + Indoleglycerol phosphate <=> L-Tryptophan + D-Glyceraldehyde 3-phosphate + H2O (R02722, EC 4.2.1.20). Catalysed by tryptophan synthase alpha chain: DBO93_11060; tryptophan synthase beta chain: trpB (DBO93_11055).

[Entner-Doudoroff pathway, glucose-6P => glyceraldehyde-3P + pyruvate (module M00008, complete in this genome)]
(1) beta-D-Glucose 6-phosphate <=> D-Glucono-1,5-lactone 6-phosphate. beta-D-Glucose 6-phosphate + NADP+ <=> D-Glucono-1,5-lactone 6-phosphate + NADPH + H+ (R02736, EC 1.1.1.363, 1.1.1.49). Catalysed by glucose-6-phosphate 1-dehydrogenase: zwf (DBO93_09585).
(2) D-Glucono-1,5-lactone 6-phosphate <=> 6-Phospho-D-gluconate. D-Glucono-1,5-lactone 6-phosphate + H2O <=> 6-Phospho-D-gluconate (R02035, EC 3.1.1.31). Catalysed by 6-phosphogluconolactonase: pgl (DBO93_09580).
(3) 6-Phospho-D-gluconate <=> 2-Dehydro-3-deoxy-6-phospho-D-gluconate. 6-Phospho-D-gluconate <=> 2-Dehydro-3-deoxy-6-phospho-D-gluconate + H2O (R02036, EC 4.2.1.12). Catalysed by phosphogluconate dehydratase: DBO93_09575.
(4) 2-Dehydro-3-deoxy-6-phospho-D-gluconate <=> D-Glyceraldehyde 3-phosphate + Pyruvate (R05605, EC 4.1.2.14). Catalysed by 2-dehydro-3-deoxyphosphogluconate aldolase / (4S)-4-hydroxy-2-oxoglutarate aldolase: DBO93_09565, DBO93_13835.

[Pyridoxal phosphate biosynthesis, erythrose-4P => pyridoxal-P (module M00124, complete in this genome)]
(1) D-Erythrose 4-phosphate <=> 4-Phospho-D-erythronate. Reaction R01825.
(2) 4-Phospho-D-erythronate <=> 2-Oxo-3-hydroxy-4-phosphobutanoate. Reaction R04210.
(3) 2-Oxo-3-hydroxy-4-phosphobutanoate <=> O-Phospho-4-hydroxy-L-threonine. O-Phospho-4-hydroxy-L-threonine + 2-Oxoglutarate <=> 2-Oxo-3-hydroxy-4-phosphobutanoate + L-Glutamate (R05085, EC 2.6.1.52). Catalysed by phosphoserine aminotransferase: DBO93_09735.
(4) O-Phospho-4-hydroxy-L-threonine <=> 2-Amino-3-oxo-4-phosphonooxybutyrate. O-Phospho-4-hydroxy-L-threonine + NAD+ <=> 2-Amino-3-oxo-4-phosphonooxybutyrate + NADH + H+ (R05681, EC 1.1.1.262). Catalysed by 4-hydroxythreonine-4-phosphate dehydrogenase: pdxA (DBO93_03260).
(5) 2-Amino-3-oxo-4-phosphonooxybutyrate <=> 3-Amino-2-oxopropyl phosphate. 2-Amino-3-oxo-4-phosphonooxybutyrate <=> 3-Amino-2-oxopropyl phosphate + CO2 (R07406, EC 1.1.1.262). Catalysed by 4-hydroxythreonine-4-phosphate dehydrogenase: pdxA.
(6) 3-Amino-2-oxopropyl phosphate <=> Pyridoxine phosphate. Reaction R05838.
(7) Pyridoxine phosphate <=> Pyridoxal phosphate. Pyridoxine phosphate + Oxygen <=> Hydrogen peroxide + Pyridoxal phosphate (R00278, EC 1.4.3.5). Catalysed by pyridoxamine 5'-phosphate oxidase: pdxH (DBO93_14065).

[Glycine cleavage system (module M00621, complete in this genome)]
(1) Glycine + Lipoylprotein <=> [Protein]-S8-aminomethyldihydrolipoyllysine + CO2 (R03425, EC 1.4.4.2). Catalysed by glycine cleavage system P protein (glycine dehydrogenase): DBO93_05420.
(2) [Protein]-S8-aminomethyldihydrolipoyllysine + Tetrahydrofolate <=> Dihydrolipoylprotein + 5,10-Methylenetetrahydrofolate + Ammonia (R04125, EC 2.1.2.10). Catalysed by glycine cleavage system T protein (aminomethyltransferase): gcvT (DBO93_05410).
(3) Dihydrolipoylprotein <=> Lipoylprotein. Dihydrolipoylprotein + NAD+ <=> Lipoylprotein + NADH + H+ (R03815, EC 1.8.1.4). Catalysed by dihydrolipoyl dehydrogenase: lpdA.
(4) From the substrate of step 2: Glycine + Tetrahydrofolate <=> Ammonia + 5,10-Methylenetetrahydrofolate. Glycine + Tetrahydrofolate + NAD+ <=> 5,10-Methylenetetrahydrofolate + Ammonia + CO2 + NADH + H+ (R01221, EC 1.4.1.27). Catalysed by glycine cleavage system P protein (glycine dehydrogenase): DBO93_05420; dihydrolipoyl dehydrogenase: lpdA; glycine cleavage system T protein (aminomethyltransferase): gcvT; glycine cleavage system H protein: gcvH (DBO93_05415).

[Leucine biosynthesis, 2-oxoisovalerate => 2-oxoisocaproate (module M00432, complete in this genome)]
(1) 3-Methyl-2-oxobutanoic acid + Acetyl-CoA <=> alpha-Isopropylmalate. alpha-Isopropylmalate + CoA <=> Acetyl-CoA + 3-Methyl-2-oxobutanoic acid + H2O (R01213, EC 2.3.3.13). Catalysed by 2-isopropylmalate synthase: DBO93_14460.
(2) alpha-Isopropylmalate => (2R,3S)-3-Isopropylmalate. alpha-Isopropylmalate <=> 2-Isopropylmaleate + H2O (R03968, EC 4.2.1.33). Catalysed by 3-isopropylmalate/(R)-2-methylmalate dehydratase large subunit: leuC (DBO93_14470); 3-isopropylmalate/(R)-2-methylmalate dehydratase small subunit: leuD (DBO93_14475). Then: (2R,3S)-3-Isopropylmalate <=> 2-Isopropylmaleate + H2O (R04001, EC 4.2.1.33). Catalysed by 3-isopropylmalate/(R)-2-methylmalate dehydratase large subunit: leuC; 3-isopropylmalate/(R)-2-methylmalate dehydratase small subunit: leuD.
(3) (2R,3S)-3-Isopropylmalate <=> 4-Methyl-2-oxopentanoate. (2R,3S)-3-Isopropylmalate + NAD+ <=> (2S)-2-Isopropyl-3-oxosuccinate + NADH + H+ (R04426, EC 1.1.1.85). Catalysed by 3-isopropylmalate dehydrogenase: leuB (DBO93_14465). Then: 4-Methyl-2-oxopentanoate + CO2 <=> (2S)-2-Isopropyl-3-oxosuccinate (R01652). Non-enzymatic.

[Fatty acid biosynthesis, initiation (module M00082, complete in this genome)]
(1) Acetyl-CoA <=> Malonyl-CoA. ATP + Acetyl-CoA + HCO3- <=> ADP + Orthophosphate + Malonyl-CoA (R00742, EC 6.4.1.2). Catalysed by acetyl-CoA carboxylase, biotin carboxylase subunit: accC (DBO93_02510); acetyl-CoA carboxylase carboxyl transferase subunit alpha: DBO93_07095; acetyl-CoA carboxylase carboxyl transferase subunit beta: DBO93_04480; acetyl-CoA carboxylase biotin carboxyl carrier protein: DBO93_02515.
(2) Malonyl-CoA <=> Malonyl-[acyl-carrier protein]. Malonyl-CoA + Acyl-carrier protein <=> CoA + Malonyl-[acyl-carrier protein] (R01626, EC 2.3.1.39). Catalysed by [acyl-carrier-protein] S-malonyltransferase: DBO93_03200, fabD (DBO93_10325).
(3) From the substrate of step 1: Acetyl-CoA <=> Acetyl-[acyl-carrier protein]. Reaction R01624.
(4) Acetyl-[acyl-carrier protein] + Malonyl-[acyl-carrier protein] <=> Acetoacetyl-[acp]. Reaction R04355 (DBO93_04450, fabF), as in step 1 of module M00083.
- Alternative to steps 3-4: Acetyl-CoA + Malonyl-[acyl-carrier protein] <=> Acetoacetyl-[acp]. Acetyl-CoA + Malonyl-[acyl-carrier protein] <=> Acetoacetyl-[acp] + CoA + CO2 (R10707, EC 2.3.1.180). Catalysed by 3-oxoacyl-[acyl-carrier-protein] synthase III: DBO93_04890; acetoacetyl-[acyl-carrier protein] synthase: DBO93_16980.

[dTDP-L-Rha biosynthesis, Glc-1P => dTDP-L-Rha (module M00793, complete in this genome)]
(1) D-Glucose 1-phosphate <=> dTDP-glucose. dTTP + D-Glucose 1-phosphate <=> Diphosphate + dTDP-glucose (R02328, EC 2.7.7.24). Catalysed by glucose-1-phosphate thymidylyltransferase: rfbA (DBO93_03795).
(2) dTDP-glucose <=> dTDP-4-oxo-6-deoxy-D-glucose. dTDP-glucose <=> dTDP-4-oxo-6-deoxy-D-glucose + H2O (R06513, EC 4.2.1.46). Catalysed by dTDP-glucose 4,6-dehydratase: rfbB (DBO93_03810).
(3) dTDP-4-oxo-6-deoxy-D-glucose <=> dTDP-4-dehydro-beta-L-rhamnose (R06514, EC 5.1.3.13). Catalysed by dTDP-4-dehydrorhamnose 3,5-epimerase: rfbC (DBO93_03800).
(4) dTDP-4-dehydro-beta-L-rhamnose <=> dTDP-L-rhamnose. dTDP-L-rhamnose + NADP+ <=> dTDP-4-dehydro-beta-L-rhamnose + NADPH + H+ (R02777, EC 1.1.1.133). Catalysed by dTDP-4-dehydrorhamnose reductase: rfbD (DBO93_03805).

[Guanine ribonucleotide degradation, GMP => Urate (module M00959, complete in this genome)]
(1) GMP <=> Guanosine. GMP + H2O <=> Guanosine + Orthophosphate (R01227, EC 3.1.3.5). Catalysed by 5'/3'-nucleotidase: DBO93_13940.
(2) Guanosine <=> Guanine. Guanosine + Orthophosphate <=> Guanine + alpha-D-Ribose 1-phosphate (R02147, EC 2.4.2.1). Catalysed by purine-nucleoside phosphorylase: deoD; purine-nucleoside/S-methyl-5'-thioadenosine phosphorylase / adenosine deaminase: pgeF.
(3) Guanine <=> Xanthine. Guanine + H2O <=> Xanthine + Ammonia (R01676, EC 3.5.4.3). Catalysed by guanine deaminase: guaD (DBO93_08390).
(4) Xanthine <=> Urate. Reaction R02103 (xdhA, xdhB), as in step 7 of module M00958.

[UDP-MurNAc biosynthesis, Fru-6P => UDP-MurNAc (module M00995, complete in this genome)]
(1) D-Fructose 6-phosphate <=> D-Glucosamine 6-phosphate. L-Glutamine + D-Fructose 6-phosphate <=> L-Glutamate + D-Glucosamine 6-phosphate (R00768, EC 2.6.1.16). Catalysed by glutamine---fructose-6-phosphate transaminase (isomerizing): glmS (DBO93_18495).
(2) D-Glucosamine 6-phosphate <=> alpha-D-Glucosamine 1-phosphate. Reaction R02060.
(3) alpha-D-Glucosamine 1-phosphate <=> N-Acetyl-alpha-D-glucosamine 1-phosphate. Acetyl-CoA + alpha-D-Glucosamine 1-phosphate <=> CoA + N-Acetyl-alpha-D-glucosamine 1-phosphate (R05332, EC 2.3.1.157). Catalysed by bifunctional UDP-N-acetylglucosamine pyrophosphorylase / glucosamine-1-phosphate N-acetyltransferase: glmU (DBO93_18510).
(4) N-Acetyl-alpha-D-glucosamine 1-phosphate <=> UDP-N-acetyl-alpha-D-glucosamine. UTP + N-Acetyl-alpha-D-glucosamine 1-phosphate <=> Diphosphate + UDP-N-acetyl-alpha-D-glucosamine (R00416, EC 2.7.7.23). Catalysed by bifunctional UDP-N-acetylglucosamine pyrophosphorylase / glucosamine-1-phosphate N-acetyltransferase: glmU.
(5) UDP-N-acetyl-alpha-D-glucosamine <=> UDP-N-acetyl-3-(1-carboxyvinyl)-D-glucosamine. Phosphoenolpyruvate + UDP-N-acetyl-alpha-D-glucosamine <=> UDP-N-acetyl-3-(1-carboxyvinyl)-D-glucosamine + Orthophosphate (R00660, EC 2.5.1.7). Catalysed by UDP-N-acetylglucosamine 1-carboxyvinyltransferase: murA (DBO93_16810).
(6) UDP-N-acetyl-3-(1-carboxyvinyl)-D-glucosamine <=> UDP-N-acetylmuramate. Reaction R03191 or R03192.

[Serine biosynthesis, glycerate-3P => serine (module M00020, complete in this genome)]
(1) 3-Phospho-D-glycerate <=> 3-Phosphonooxypyruvate. 3-Phospho-D-glycerate + NAD+ <=> 3-Phosphonooxypyruvate + NADH + H+ (R01513, EC 1.1.1.95). Catalysed by D-3-phosphoglycerate dehydrogenase / 2-oxoglutarate reductase: DBO93_03670.
(2) 3-Phosphonooxypyruvate <=> O-Phospho-L-serine. O-Phospho-L-serine + 2-Oxoglutarate <=> 3-Phosphonooxypyruvate + L-Glutamate (R04173, EC 2.6.1.52). Catalysed by phosphoserine aminotransferase: DBO93_09735.
(3) O-Phospho-L-serine <=> L-Serine. O-Phospho-L-serine + H2O <=> L-Serine + Orthophosphate (R00582, EC 3.1.3.3). Catalysed by phosphoserine phosphatase: serB (DBO93_13075).

[Coenzyme A biosynthesis, pantothenate => CoA (module M00120, complete in this genome)]
(1) Pantothenate <=> D-4'-Phosphopantothenate. Reaction R03018.
(2) D-4'-Phosphopantothenate <=> (R)-4'-Phosphopantothenoyl-L-cysteine. CTP + D-4'-Phosphopantothenate + L-Cysteine <=> CMP + Diphosphate + (R)-4'-Phosphopantothenoyl-L-cysteine (R04231, EC 6.3.2.5). Catalysed by phosphopantothenoylcysteine decarboxylase / phosphopantothenate---cysteine ligase: coaBC (DBO93_17725).
(3) (R)-4'-Phosphopantothenoyl-L-cysteine <=> Pantetheine 4'-phosphate. (R)-4'-Phosphopantothenoyl-L-cysteine <=> Pantetheine 4'-phosphate + CO2 (R03269, EC 4.1.1.36). Catalysed by phosphopantothenoylcysteine decarboxylase / phosphopantothenate---cysteine ligase: coaBC.
(4) Pantetheine 4'-phosphate <=> Dephospho-CoA. ATP + Pantetheine 4'-phosphate <=> Diphosphate + Dephospho-CoA (R03035, EC 2.7.7.3). Catalysed by pantetheine-phosphate adenylyltransferase: DBO93_17665.
(5) Dephospho-CoA <=> CoA. Reaction R00130.

[Biotin biosynthesis, pimeloyl-ACP/CoA => biotin (module M00123, complete in this genome)]
(1) Pimeloyl-[acyl-carrier protein] <=> 8-Amino-7-oxononanoate. Reaction R10124.
(2) New starting compound: Pimeloyl-CoA <=> 8-Amino-7-oxononanoate. Reaction R03210.
(3) 8-Amino-7-oxononanoate <=> 7,8-Diaminononanoate. S-Adenosyl-L-methionine + 8-Amino-7-oxononanoate <=> S-Adenosyl-4-methylthio-2-oxobutanoate + 7,8-Diaminononanoate (R03231, EC 2.6.1.62). Catalysed by adenosylmethionine---8-amino-7-oxononanoate aminotransferase: DBO93_09405.
(4) 7,8-Diaminononanoate <=> Dethiobiotin. ATP + 7,8-Diaminononanoate + CO2 <=> ADP + Orthophosphate + Dethiobiotin (R03182, EC 6.3.3.3). Catalysed by dethiobiotin synthetase: bioD (DBO93_09385).
(5) Dethiobiotin <=> Biotin. Dethiobiotin + Sulfur donor + 2 S-Adenosyl-L-methionine + 2 e- + 2 H+ <=> Biotin + 2 L-Methionine + 2 5'-Deoxyadenosine (R01078, EC 2.8.1.6). Catalysed by biotin synthase: bioB (DBO93_09400).

[Cysteine biosynthesis, serine => cysteine (module M00021, complete in this genome)]
(1) L-Serine <=> O-Acetyl-L-serine. L-Serine + Acetyl-CoA <=> O-Acetyl-L-serine + CoA (R00586, EC 2.3.1.30). Catalysed by serine O-acetyltransferase: DBO93_01155, cysE (DBO93_04060).
(2) O-Acetyl-L-serine + Hydrogen sulfide <=> L-Cysteine. O-Acetyl-L-serine + Hydrogen sulfide <=> L-Cysteine + Acetate (R00897, EC 2.5.1.47). Catalysed by cysteine synthase: cysK (DBO93_10715).

[Polyamine biosynthesis, arginine => ornithine => putrescine (module M00134, complete in this genome)]
(1) L-Arginine <=> L-Ornithine. L-Arginine + H2O <=> L-Ornithine + Urea (R00551, EC 3.5.3.1). Catalysed by arginase: speB (DBO93_02485).
(2) L-Ornithine <=> Putrescine. L-Ornithine <=> Putrescine + CO2 (R00670, EC 4.1.1.17). Catalysed by ornithine decarboxylase: DBO93_05490.

[Glutathione biosynthesis, glutamate => glutathione (module M00118, complete in this genome)]
(1) L-Glutamate <=> gamma-L-Glutamyl-L-cysteine. ATP + L-Glutamate + L-Cysteine <=> ADP + Orthophosphate + gamma-L-Glutamyl-L-cysteine (R00894, EC 6.3.2.2). Catalysed by glutamate---cysteine ligase: DBO93_15635.
(2) gamma-L-Glutamyl-L-cysteine <=> Glutathione. ATP + gamma-L-Glutamyl-L-cysteine + Glycine <=> ADP + Orthophosphate + Glutathione (R00497, EC 6.3.2.3). Catalysed by glutathione synthase: DBO93_05355.

[Phosphatidylethanolamine (PE) biosynthesis, PA => PS => PE (module M00093, complete in this genome)]
(1) Phosphatidate <=> CDP-diacylglycerol. Reaction R01799.
(2) CDP-diacylglycerol <=> Phosphatidylserine. CDP-diacylglycerol + L-Serine <=> CMP + Phosphatidylserine (R01800, EC 2.7.8.8). Catalysed by CDP-diacylglycerol---serine O-phosphatidyltransferase: pssA (DBO93_12635).
(3) Phosphatidylserine <=> Phosphatidylethanolamine. Phosphatidylserine <=> Phosphatidylethanolamine + CO2 (R02055, EC 4.1.1.65). Catalysed by phosphatidylserine decarboxylase: psd (DBO93_01375).

[Lipoic acid biosynthesis, plants and bacteria, octanoyl-ACP => dihydrolipoyl-E2/H (module M00881, complete in this genome)]
(1) Octanoyl-[acp] <=> [Lipoyl-carrier protein E2]-N6-octanoyl-L-lysine. Reaction R12427.
(2) [Lipoyl-carrier protein E2]-N6-octanoyl-L-lysine <=> Enzyme N6-(dihydrolipoyl)lysine. [Lipoyl-carrier protein E2]-N6-octanoyl-L-lysine + [Fe-S] cluster scaffold protein carrying a [4Fe-4S]2+ cluster + 2 S-Adenosyl-L-methionine + 2 Reduced [2Fe-2S] ferredoxin + 8 H+ <=> Enzyme N6-(dihydrolipoyl)lysine + [Fe-S] cluster scaffold protein + 2 Hydrogen sulfide + 4 Fe2+ + 2 L-Methionine + 2 5'-Deoxyadenosine + 2 Oxidized [2Fe-2S] ferredoxin (R12423, EC 2.8.1.8). Catalysed by lipoyl synthase: lipA (DBO93_03955).
(3) From the substrate of step 1: Octanoyl-[acp] <=> [Glycine cleavage system H]-N6-octanoyl-L-lysine. Reaction R12428.
(4) [Glycine cleavage system H]-N6-octanoyl-L-lysine <=> Dihydrolipoylprotein. [Glycine cleavage system H]-N6-octanoyl-L-lysine + [Fe-S] cluster scaffold protein carrying a [4Fe-4S]2+ cluster + 2 S-Adenosyl-L-methionine + 2 Reduced [2Fe-2S] ferredoxin + 8 H+ <=> Dihydrolipoylprotein + [Fe-S] cluster scaffold protein + 2 Hydrogen sulfide + 4 Fe2+ + 2 L-Methionine + 2 5'-Deoxyadenosine + 2 Oxidized [2Fe-2S] ferredoxin (R12424, EC 2.8.1.8). Catalysed by lipoyl synthase: lipA.

[Proline degradation, proline => glutamate (module M00970, complete in this genome)]
(1) L-Proline <=> (S)-1-Pyrroline-5-carboxylate. L-Proline + Quinone <=> (S)-1-Pyrroline-5-carboxylate + Hydroquinone (R01253, EC 1.5.5.2). Catalysed by RHH-type transcriptional regulator, proline utilization regulon repressor / proline dehydrogenase / delta 1-pyrroline-5-carboxylate dehydrogenase: putA (DBO93_03035).
(2) (S)-1-Pyrroline-5-carboxylate <=> L-Glutamate 5-semialdehyde. L-Glutamate 5-semialdehyde <=> (S)-1-Pyrroline-5-carboxylate + H2O (R03314). Non-enzymatic.
(3) L-Glutamate 5-semialdehyde <=> L-Glutamate. L-Glutamate 5-semialdehyde + NADP+ + H2O <=> L-Glutamate + NADPH + H+ (R13148, EC 1.2.1.88). Catalysed by RHH-type transcriptional regulator, proline utilization regulon repressor / proline dehydrogenase / delta 1-pyrroline-5-carboxylate dehydrogenase: putA.

[Tetrahydrofolate biosynthesis, GTP => THF (module M00126, partly present)]
(1) GTP <=> Formamidopyrimidine nucleoside triphosphate. GTP + H2O <=> Formamidopyrimidine nucleoside triphosphate (R00428, EC 3.5.4.16). Catalysed by GTP cyclohydrolase IB: DBO93_16960.
(2) Formamidopyrimidine nucleoside triphosphate <=> 2,5-Diaminopyrimidine nucleoside triphosphate. Formamidopyrimidine nucleoside triphosphate + H2O <=> 2,5-Diaminopyrimidine nucleoside triphosphate + Formate (R05046, EC 3.5.4.16). Catalysed by GTP cyclohydrolase IB: DBO93_16960.
(3) 2,5-Diaminopyrimidine nucleoside triphosphate <=> 2,5-Diamino-6-(5'-triphosphoryl-3',4'-trihydroxy-2'-oxopentyl)-amino-4-oxopyrimidine (R05048, EC 3.5.4.16). Catalysed by GTP cyclohydrolase IB: DBO93_16960.
(4) 2,5-Diamino-6-(5'-triphosphoryl-3',4'-trihydroxy-2'-oxopentyl)-amino-4-oxopyrimidine <=> 7,8-Dihydroneopterin 3'-triphosphate. 7,8-Dihydroneopterin 3'-triphosphate + H2O <=> 2,5-Diamino-6-(5'-triphosphoryl-3',4'-trihydroxy-2'-oxopentyl)-amino-4-oxopyrimidine (R04639, EC 3.5.4.16). Catalysed by GTP cyclohydrolase IB: DBO93_16960.
(5) 7,8-Dihydroneopterin 3'-triphosphate <=> Dihydroneopterin phosphate. Reaction R04638.
(6) Dihydroneopterin phosphate <=> 7,8-Dihydroneopterin. Reaction R04621.
(7) 7,8-Dihydroneopterin <=> 6-(Hydroxymethyl)-7,8-dihydropterin. 7,8-Dihydroneopterin <=> Glycolaldehyde + 6-(Hydroxymethyl)-7,8-dihydropterin (R03504, EC 4.1.2.25). Catalysed by 7,8-dihydroneopterin aldolase/epimerase/oxygenase: folB (DBO93_15330).
(8) 6-(Hydroxymethyl)-7,8-dihydropterin <=> 6-Hydroxymethyl-7,8-dihydropterin diphosphate. ATP + 6-(Hydroxymethyl)-7,8-dihydropterin <=> AMP + 6-Hydroxymethyl-7,8-dihydropterin diphosphate (R03503, EC 2.7.6.3). Catalysed by 2-amino-4-hydroxy-6-hydroxymethyldihydropteridine diphosphokinase: folK (DBO93_02880), folK (DBO93_15325).
(9) From the product of step 7: 6-(Hydroxymethyl)-7,8-dihydropterin <=> Dihydropteroate. 6-(Hydroxymethyl)-7,8-dihydropterin + 4-Aminobenzoate <=> Dihydropteroate + H2O (R03066, EC 2.5.1.15). Catalysed by dihydropteroate synthase: folP (DBO93_11980).
(10) From the product of step 8: 6-Hydroxymethyl-7,8-dihydropterin diphosphate <=> Dihydropteroate. 6-Hydroxymethyl-7,8-dihydropterin diphosphate + 4-Aminobenzoate <=> Diphosphate + Dihydropteroate (R03067, EC 2.5.1.15). Catalysed by dihydropteroate synthase: folP.
(11) Dihydropteroate <=> Dihydrofolate. ATP + Dihydropteroate + L-Glutamate <=> ADP + Orthophosphate + Dihydrofolate (R02237, EC 6.3.2.12, 6.3.2.17). Catalysed by dihydrofolate synthase / folylpolyglutamate synthase: DBO93_04485.
(12) Dihydrofolate <=> Tetrahydrofolate. Reaction R00936 or R00939.

[Methionine biosynthesis, aspartate => homoserine => methionine (module M00017, partly present)]
(1) L-Aspartate <=> 4-Phospho-L-aspartate. ATP + L-Aspartate <=> ADP + 4-Phospho-L-aspartate (R00480, EC 2.7.2.4). Catalysed by aspartate kinase: DBO93_10130; bifunctional aspartokinase / homoserine dehydrogenase 1: DBO93_15210; bifunctional aspartokinase / homoserine dehydrogenase 2: DBO93_01510.
(2) 4-Phospho-L-aspartate <=> L-Aspartate 4-semialdehyde. L-Aspartate 4-semialdehyde + Orthophosphate + NADP+ <=> 4-Phospho-L-aspartate + NADPH + H+ (R02291, EC 1.2.1.11). Catalysed by aspartate-semialdehyde dehydrogenase: DBO93_04465.
(3) L-Aspartate 4-semialdehyde <=> L-Homoserine. L-Homoserine + NAD+ <=> L-Aspartate 4-semialdehyde + NADH + H+ (R01773, EC 1.1.1.3). Catalysed by homoserine dehydrogenase: DBO93_06525; bifunctional aspartokinase / homoserine dehydrogenase 1: DBO93_15210; bifunctional aspartokinase / homoserine dehydrogenase 2: DBO93_01510. Alternatively: L-Homoserine + NADP+ <=> L-Aspartate 4-semialdehyde + NADPH + H+ (R01775, EC 1.1.1.3). Catalysed by homoserine dehydrogenase: DBO93_06525; bifunctional aspartokinase / homoserine dehydrogenase 1: DBO93_15210; bifunctional aspartokinase / homoserine dehydrogenase 2: DBO93_01510.
(4) L-Homoserine <=> O-Succinyl-L-homoserine. Reaction R01777.
(5) O-Succinyl-L-homoserine <=> L-Cystathionine. O-Succinyl-L-homoserine + L-Cysteine <=> L-Cystathionine + Succinate (R03260, EC 2.5.1.48). Catalysed by cystathionine gamma-synthase: metB (DBO93_01505).
(6) From the product of step 3: L-Homoserine <=> O-Phospho-L-homoserine. ATP + L-Homoserine <=> ADP + O-Phospho-L-homoserine (R01771, EC 2.7.1.39). Catalysed by homoserine kinase: DBO93_15205.
(7) O-Phospho-L-homoserine <=> L-Cystathionine. Reaction R13363.
(8) L-Cystathionine <=> L-Homocysteine. L-Cystathionine + H2O <=> L-Homocysteine + Ammonia + Pyruvate (R01286, EC 4.4.1.13). Catalysed by cysteine-S-conjugate beta-lyase: DBO93_10005.
(9) L-Homocysteine <=> L-Methionine. 5-Methyltetrahydrofolate + L-Homocysteine <=> Tetrahydrofolate + L-Methionine (R00946, EC 2.1.1.13). Catalysed by 5-methyltetrahydrofolate--homocysteine methyltransferase: DBO93_13100. Alternatively: 5-Methyltetrahydropteroyltri-L-glutamate + L-Homocysteine <=> Tetrahydropteroyltri-L-glutamate + L-Methionine (R04405, EC 2.1.1.14). Catalysed by 5-methyltetrahydropteroyltriglutamate--homocysteine methyltransferase: DBO93_02795.

[Reductive citrate cycle (Arnon-Buchanan cycle) (module M00173, partly present)]
(1) Acetyl-CoA <=> Pyruvate. Reaction R01196 or R10866.
(2) Pyruvate <=> Phosphoenolpyruvate. ATP + Pyruvate + H2O <=> AMP + Phosphoenolpyruvate + Orthophosphate (R00199, EC 2.7.9.2). Catalysed by pyruvate, water dikinase: DBO93_08790.
(3) Phosphoenolpyruvate <=> Oxaloacetate. Orthophosphate + Oxaloacetate <=> H2O + Phosphoenolpyruvate + CO2 (R00345, EC 4.1.1.31). Catalysed by phosphoenolpyruvate carboxylase: DBO93_05540.
(4) Oxaloacetate <=> (S)-Malate. Reaction R00342 (DBO93_16235), as in step 10 of module M00009.
(5) (S)-Malate <=> Fumarate. Reaction R01082 (DBO93_13345, aspA), as in step 9 of module M00009.
(6) Fumarate <=> Succinate. Reaction R02164 (DBO93_07330, sdhB, sdhC, sdhD), as in step 8 of module M00009.
